One subsystem of Path2Models BMID000000140303, a genome-scale metabolic model of Coxiella burnetii (strain RSA 493 / Nine Mile phase I): 3 reactions and 4 genes.
The model assigns no subsystems; reactions are grouped by the KEGG pathway of their KEGG reaction, so a group may be only a fragment of its pathway. Arrows are two-way because the pipeline did not curate directions.

reaction | equation | compartment | EC | gene rule | PMID
Itaconate:CoA ligase (ADP-forming) | CoA + itaconate(2-) + ATP <=> itaconyl-CoA(5-) + ADP + phosphate | intracellular | 6.2.1.5 | sucD [CBU_1396] or sucC [CBU_1397] | -
pyruvate:pyruvate acetaldehydetransferase (decarboxylating) | H(+) + 2 pyruvate <=> CO(2) + 2-acetyllactate | intracellular | 2.2.1.6, 4.1.3.18 | - | -
2-Acetolactate carboxy-lyase | H(+) + 2-acetyllactate <=> CO(2) + (R)-acetoin | intracellular | 4.1.1.5 | aldC [CBU_1097] or MetaCyc_GJ7S_1092_MONOMER | -

Subsystem: C5-Branched dibasic acid metabolism